BiGG (Jingyi-Cai/OptME): Sulfite metabolism
Organism: an organism or community that the file does not name
6 reactions.
The model file names no subsystems; reactions are grouped by the subsystem or pathway that their identifiers have in BiGG, VMH, KEGG or MetaCyc, so a group may be only a fragment of its pathway.

- Hydrogen cyanide + Thiosulfate => H+ + Sulfite + Thiocyanate in the cytosol. Cyanide sulfurtransferase (EC 2.8.1.1), no gene assigned.
- Mercaptopyruvate + Sulfite => Pyruvate + Thiosulfate in the cytosol. 3-Mercaptopyruvate:Cyanide Sulfurtransferase, no gene assigned.
- 5 H+ + 3 NADPH + Sulfite => 3 H2O + Hydrogen sulfide + 3 NADP+ in the cytosol. SFRR, no gene assigned.
- Oxidized ferredoxin + H2O + Hydrogen sulfide => Reduced ferredoxin + H+ + Sulfite in the cytosol. SULR_syn_1, no gene assigned.
- 5 H+ + 3 NADPH + Sulfite => 3 H2O + Hydrogen sulfide + 3 NADP+ in the cytosol. SULRR2, no gene assigned.
- 5 H+ + 3 NADH + Sulfite => 3 H2O + Hydrogen sulfide + 3 NAD+ in the cytosol. SULRR, no gene assigned.